One subsystem of KBase model GCF_000347595.1, a genome-scale metabolic model of Bibersteinia trehalosi USDA-ARS-USMARC-192: 16 reactions and 23 genes.
The model file names no subsystems; reactions are grouped by the subsystem or pathway that their identifiers have in BiGG, VMH, KEGG or MetaCyc, so a group may be only a fragment of its pathway.

- 2 H+ [cytosol] + H2 [cytosol] + Ubiquinone-8 [cytosol] => 2 H+ [extracellular space] + Ubiquinol-8 [cytosol]. hydrogenase (ubiquinone-8: 2 protons) (EC 1.18.99.1), encoded by WQG_RS04260.
- FADH2 + Ubiquinone-8 => FAD + H+ + Ubiquinol-8 in the cytosol. succinate dehyrdogenase, encoded by WQG_RS01710 and WQG_RS01705.
- NADH [cytosol] + NADP [cytosol] + 2 H+ [extracellular space] <=> NAD [cytosol] + NADPH [cytosol] + 2 H+ [cytosol]. NAD(P) transhydrogenase (EC 1.6.1.1), encoded by WQG_RS07245 and WQG_RS07250.
- L-Lactate + Ubiquinone-8 => Pyruvate + Ubiquinol-8 in the cytosol. lactate oxidation (EC 1.1.2.3), encoded by WQG_RS00255.
- Formate [cytosol] + 3 H+ [cytosol] + Ubiquinone-8 [cytosol] => CO2 [cytosol] + 2 H+ [extracellular space] + Ubiquinol-8 [cytosol]. formate dehydrogenase (quinone-8: 2 protons) (EC 1.2.2.1), encoded by WQG_RS05280 and WQG_RS05290 and WQG_RS05285.
- H+ + (CH3)3NO + 2-Demethylmenaquinol 8 <=> H2O + (CH3)3N + 2-Demethylmenaquinone 8 in the cytosol. Trimethylamine N-oxide reductase (demethylmenaquinol 8), encoded by WQG_RS05410 and WQG_RS05415 and WQG_RS05420.
- H+ + (CH3)3NO + Menaquinol 8 <=> H2O + (CH3)3N + Menaquinone 8 in the cytosol. Trimethylamine N-oxide reductase (menaquinol 8), encoded by WQG_RS05410 and WQG_RS05415 and WQG_RS05420.
- H+ [cytosol] + (CH3)3NO [cytosol] + 2-Demethylmenaquinol 8 [extracellular space] <=> H2O [cytosol] + (CH3)3N [cytosol] + 2-Demethylmenaquinone 8 [extracellular space]. Trimethylamine N-oxide reductase (demethylmenaquinol 8), encoded by (WQG_RS06520 and WQG_RS05825) or WQG_RS05840.
- H+ [cytosol] + (CH3)3NO [cytosol] + Menaquinol 8 [extracellular space] <=> H2O [cytosol] + (CH3)3N [cytosol] + Menaquinone 8 [extracellular space]. Trimethylamine N-oxide reductase (menaquinol 8), encoded by (WQG_RS06520 and WQG_RS05825) or WQG_RS05840.
- Glycerol-3-phosphate + Menaquinone 8 => Glycerone-phosphate + Menaquinol 8 in the cytosol. glycerol-3-phosphate dehydrogenase (menaquinone-8) (EC 1.1.99.5), encoded by WQG_RS08495 and WQG_RS08500.
- 2 H+ [cytosol] + Nitrate [cytosol] + Menaquinol 8 [cytosol] <=> H2O [cytosol] + 2 H+ [extracellular space] + Nitrite [cytosol] + Menaquinone 8 [cytosol]. Nitrate reductase (Menaquinol-8), encoded by WQG_RS08455.
- L-Lactate + Menaquinone 8 => Pyruvate + Menaquinol 8 in the cytosol. L-Lactate dehydrogenase (menaquinone) (EC 1.1.2.3), encoded by WQG_RS00255.
- DMSO + Menaquinol 8 <=> H2O + Methyl sulfide + Menaquinone 8 in the cytosol. Dimethyl sulfoxide reductase (Menaquinol 8), encoded by WQG_RS05410 and WQG_RS05415 and WQG_RS05420.
- DMSO + 2-Demethylmenaquinol 8 <=> H2O + Methyl sulfide + 2-Demethylmenaquinone 8 in the cytosol. Dimethyl sulfoxide reductase (Demethylmenaquinol 8), encoded by WQG_RS05410 and WQG_RS05415 and WQG_RS05420.
- 0.5 O2 [cytosol] + 2 H+ [cytosol] + Menaquinol 8 [cytosol] => H2O [cytosol] + 2 H+ [extracellular space] + Menaquinone 8 [cytosol]. cytochrome oxidase bd (menaquinol-8: 2 protons), encoded by WQG_RS04260 or WQG_RS04265.
- 2 H+ [cytosol] + Nitrate [cytosol] + Ubiquinol-8 [cytosol] => H2O [cytosol] + 2 H+ [extracellular space] + Nitrite [cytosol] + Ubiquinone-8 [cytosol]. Nitrate reductase (Ubiquinol-8) (EC 1.7.99.4), encoded by WQG_RS08455 or (WQG_RS08445 and WQG_RS08440 and WQG_RS08450 and WQG_RS08435).

Subsystem: Oxidative Phosphorylation